Propanoate metabolism in Helicobacter pylori Shi417
Subsystem of 1163739.3 (emmamglass/PATHGENN), a genome-scale metabolic model of Helicobacter pylori Shi417. It holds 6 reactions and 8 genes.
The model file names no subsystems; reactions are grouped by the subsystem or pathway that their identifiers have in BiGG, VMH, KEGG or MetaCyc, so a group may be only a fragment of its pathway.
Gene identifiers with a prefix, such as lok:Loa_02491, appear to be sequence matches in KEGG and can belong to other species.

1. ATP:propanoate adenyltransferase, EC 6.2.1.1, 6.2.1.17
   Propionate + ATP → Propionyladenylate + PPi  (cytosol)
   Genes: lok:Loa_02491

2. Propionyladenylate:Coa Propionyltransferase, EC 6.2.1.1, 6.2.1.17
   CoA + Propionyladenylate ⇌ AMP + H+ + Propionyl-CoA  (cytosol)
   Genes: lok:Loa_02491

3. 2-oxobutanoate:ferredoxin 2-oxidoreductase (CoA-propanoylating), EC 1.2.7.1, 1.2.7.2
   2-Oxobutyrate + CoA + 2 Oxidizedferredoxin ⇌ CO2 + H+ + Propionyl-CoA + 2 Reducedferredoxin  (cytosol)
   Genes: hhp:HPSH112_05500 or hps:HPSH_05700 or hhr:HPSH417_05245 or hhr:HPSH417_05235

4. PTAALT-RXN, EC 2.3.1.-, 2.3.1.222, 2.3.1.8
   Phosphate + Propionyl-CoA ⇌ Propionyl phosphate + CoA  (cytosol)
   Genes: hhr:HPSH417_04390

5. ATP:propanoate phosphotransferase, EC 2.7.2.1, 2.7.2.15
   ATP + Propionate ⇌ ADP + Propionyl phosphate  (cytosol)
   Genes: hhr:HPSH417_04385

6. 2-Methylisocitrate Dehydratase, EC 4.2.1.99
   cis-2-Methylaconitate + H2O ⇌ Methylisocitrate  (cytosol)
   Genes: hhr:HPSH417_03775

Genes: lok:Loa_02491, hhp:HPSH112_05500, hps:HPSH_05700, hhr:HPSH417_05245, hhr:HPSH417_05235, hhr:HPSH417_04390, hhr:HPSH417_03775, hhr:HPSH417_04385